Nitrogen metabolism in Helicobacter pylori PeCan4
Subsystem of 765963.4 (emmamglass/PATHGENN), a genome-scale metabolic model of Helicobacter pylori PeCan4. It holds 4 reactions and 7 genes.
The model file names no subsystems; reactions are grouped by the subsystem or pathway that their identifiers have in BiGG, VMH, KEGG or MetaCyc, so a group may be only a fragment of its pathway.
Gene identifiers with a prefix, such as hpc:HPPC_06050, appear to be sequence matches in KEGG and can belong to other species.

- Carbamate + ATP ⇌ ADP + Carbamoylphosphate in the cytosol. ATP:carbamate phosphotransferase (EC 2.7.2.2), encoded by hpc:HPPC_06050 or haxi:HAALTHF_04080n or hpc:HPPC_04630.
- Ethylnitronate + FMNH2 + O2 + H+ ⇌ FMN + Acetaldehyde + Nitrite + H2O in the cytosol. ethylnitronate:oxygen 2-oxidoreductase (nitrite-forming) (EC 1.13.12.16), encoded by hhq:HPSH169_03965.
- 3 NADH + 4 H+ + Nitrite → NH4OH + H2O + 3 NAD in the cytosol. ammonium-hydroxide:NADP+ oxidoreductase (EC 1.7.1.4), encoded by pca:Pcar_2879.
- N2 + 16 H2O + 16 ATP + 8 Reducedferredoxin ⇌ H2 + 16 ADP + 16 Phosphate + 2 NH3 + 6 H+ + 8 Oxidizedferredoxin in the cytosol. reduced ferredoxin:dinitrogen oxidoreductase (ATP-hydrolysing) (EC 1.18.6.1), encoded by cfm:BJL90_12460 or mvu:Metvu_0884.

Genes: hpc:HPPC_06050, haxi:HAALTHF_04080n, hpc:HPPC_04630, hhq:HPSH169_03965, cfm:BJL90_12460, mvu:Metvu_0884, pca:Pcar_2879